A KEGG organism pathway
Organism: Coriobacterium glomerans (Prokaryotes > Bacteria > Actinomycetota > Coriobacterium)
The steps and any description are KEGG's general ones. This genome's genes are matched to them by orthology.
Only part of this genome's gene assignments is listed here.

Reactions:
Acetaldehyde => Acetyl-CoA. Acetaldehyde + CoA + NAD+ <=> Acetyl-CoA + NADH + H+ (R00228, EC 1.2.1.10). Catalysed by acetaldehyde dehydrogenase / alcohol dehydrogenase: alcohol (Corgl_1066).
Phenol => 4-Hydroxybenzoate. 4-Hydroxybenzoate <=> Phenol + CO2 (R01238, EC 4.1.1.61). Catalysed by flavin prenyltransferase: Corgl_0124.
1-Hydroxymethylnaphthalene => 1-Naphthaldehyde. 1-Hydroxymethylnaphthalene + NAD+ <=> 1-Naphthaldehyde + NADH + H+ (R06917, EC 1.1.1.1). Catalysed by acetaldehyde dehydrogenase / alcohol dehydrogenase: alcohol.
(2-Naphthyl)methanol => 2-Naphthaldehyde. (2-Naphthyl)methanol + NAD+ <=> 2-Naphthaldehyde + NADH + H+ (R06927, EC 1.1.1.1). Catalysed by acetaldehyde dehydrogenase / alcohol dehydrogenase: alcohol.

The pathway described above: Degradation of aromatic compounds - Coriobacterium glomerans
KEGG pathway cgo01220
Class: Pathway map

Microorganisms are known to be capable of degrading diverse chemical substances including man-made chemicals in the environment that are mostly aromatic compounds. This diagram illustrates combination patterns of reaction modules for biodegradation of aromatic compounds, consisting of three main types of ring dihydroxylation modules, followed by meta- or ortho-cleavage modules, together with an optional preprocessing module for converting methyl group to carboxyl group on the aromatic ring.
